One subsystem of 434924.5 (emmamglass/PATHGENN), a genome-scale metabolic model of Coxiella burnetii CbuK_Q154: 7 reactions and 6 genes.
The model file names no subsystems; reactions are grouped by the subsystem or pathway that their identifiers have in BiGG, VMH, KEGG or MetaCyc, so a group may be only a fragment of its pathway.
Gene identifiers with a prefix, such as cbc:CbuK_0721, appear to be sequence matches in KEGG and can belong to other species.

reaction | equation | compartment | EC | gene rule | PMID
Glycerone-Phosphate Phosphate-Lyase (Methylglyoxal-Forming) | Glycerone-phosphate -> Phosphate + 2-Oxopropanal | cytosol | 4.2.3.3 | cbc:CbuK_0721 | -
ATP:propanoate phosphotransferase | Propionate + ATP <-> Propionyl phosphate + ADP | cytosol | 2.7.2.1, 2.7.2.15 | achr:C2U31_11105 | -
ATP:propanoate adenyltransferase | ATP + Propionate -> Propionyladenylate + PPi | cytosol | 6.2.1.1, 6.2.1.17 | pob:LPB03_14130 | -
Propionyladenylate:Coa Propionyltransferase | CoA + Propionyladenylate <-> AMP + H+ + Propionyl-CoA | cytosol | 6.2.1.1, 6.2.1.17 | pob:LPB03_14130 | -
Propanoyl-Coa:Oxaloacetate C-Propanoyltransferase | Propionyl-CoA + H2O + Oxaloacetate -> 2-Methylcitrate + CoA + H+ | cytosol | 2.3.3.5, 4.1.3.31 | cbc:CbuK_0642 | -
2-Hydroxybutane-1,2,3-tricarboxylate hydro-lyase | 2-Methylcitrate <-> cis-2-Methylaconitate + H2O | cytosol | 4.2.1.79 | cbc:CbuK_0924 | -
(2S,3R)-3-Hydroxybutane-1,2,3-tricarboxylate pyruvate-lyase | Methylisocitrate <-> Pyruvate + Succinate | cytosol | 4.1.3.30 | cbu:CBU_0771 | -

Subsystem: Propanoate metabolism